Cardiolipin Biosynthesis CL(18:0/22:6(4Z,7Z,10Z,13Z,16Z,19Z)/22:6(4Z,7Z,10Z,13Z,16Z,19Z)/22:5(4Z,7Z,10Z,13Z,16Z)) (SMP0078611, PW079627)

Organism: Bos taurus
Category: Metabolic

Description:
Cardiolipin (CL) is an important component of the inner mitochondrial membrane where it constitutes about 20% of the total lipid composition. It is essential for the optimal function of numerous enzymes that are involved in mitochondrial energy metabolism. (Wikipedia) Cardiolipin biosynthesis occurs mainly in the mitochondria, but there also exists an alternative synthesis route for CDP-diacylglycerol that takes place in the endoplasmic reticulum. This second route may supplement this pathway. All membrane-localized enzymes are coloured dark green in the image. First, dihydroxyacetone phosphate (or glycerone phosphate) from glycolysis is used by the cytosolic enzyme glycerol-3-phosphate dehydrogenase [NAD(+)] to synthesize sn-glycerol 3-phosphate. Second, the mitochondrial outer membrane enzyme glycerol-3-phosphate acyltransferase esterifies an acyl-group to the sn-1 position of sn-glycerol 3-phosphate to form 1-acyl-sn-glycerol 3-phosphate (lysophosphatidic acid or LPA). Third, the enzyme 1-acyl-sn-glycerol-3-phosphate acyltransferase converts LPA into phosphatidic acid (PA or 1,2-diacyl-sn-glycerol 3-phosphate) by esterifying an acyl-group to the sn-2 position of the glycerol backbone. PA is then transferred to the inner mitochondrial membrane to continue cardiolipin synthesis. Fourth, magnesium-dependent phosphatidate cytidylyltransferase catalyzes the conversion of PA into CDP-diacylglycerol. Fifth, CDP-diacylglycerol--glycerol-3-phosphate 3-phosphatidyltransferase synthesizes phosphatidylglycerophosphate (PGP). Sixth, phosphatidylglycerophosphatase and protein-tyrosine phosphatase dephosphorylates PGP to form phosphatidylglycerol (PG). Last, cardiolipin synthase catalyzes the synthesis of cardiolipin by transferring a phosphatidyl group from a second CDP-diacylglycerol to PG. It requires a divalent metal cation cofactor.

Reactions and transport:
1. NADH + Dihydroxyacetone phosphate + Hydrogen Ion => NAD + Glycerol 3-phosphate; catalysed by Glycerol-3-phosphate dehydrogenase [NAD(+)], cytoplasmic (GPD1)
2. Stearoyl-CoA + Glycerol 3-phosphate => Coenzyme A + LPA(18:0/0:0); catalysed by Dihydroxyacetone phosphate acyltransferase (GNPAT)
3. Docosahexaenoyl-CoA + LPA(18:0/0:0) => Coenzyme A + PA(18:0/22:6(4Z,7Z,10Z,13Z,16Z,19Z)); catalysed by 1-acyl-sn-glycerol-3-phosphate acyltransferase delta (AGPAT4)
4. Transport: PA(18:0/22:6(4Z,7Z,10Z,13Z,16Z,19Z)) [Mitochondrial Outer Membrane] => PA(18:0/22:6(4Z,7Z,10Z,13Z,16Z,19Z)) [Mitochondrial Inner Membrane]
5. Cytidine triphosphate + PA(18:0/22:6(4Z,7Z,10Z,13Z,16Z,19Z)) => CDP-DG(18:0/22:6(4Z,7Z,10Z,13Z,16Z,19Z)) + Pyrophosphate; catalysed by Phosphatidate cytidylyltransferase 2 (CDS2); EC 2.7.7.41
6. CDP-DG(18:0/22:6(4Z,7Z,10Z,13Z,16Z,19Z)) + Glycerol 3-phosphate => Cytidine monophosphate + PGP(18:0/22:6(4Z,7Z,10Z,13Z,16Z,19Z)); catalysed by CDP-diacylglycerol--glycerol-3-phosphate 3-phosphatidyltransferase, mitochondrial (PGS1); EC 2.7.8.5
7. Water + PGP(18:0/22:6(4Z,7Z,10Z,13Z,16Z,19Z)) => PG(18:0/22:6(4Z,7Z,10Z,13Z,16Z,19Z)) + Phosphate; catalysed by Protein tyrosine phosphatase, mitochondrial 1 (PTPMT1)
8. PG(18:0/22:6(4Z,7Z,10Z,13Z,16Z,19Z)) + CDP-DG(22:6(4Z,7Z,10Z,13Z,16Z,19Z)/22:5(4Z,7Z,10Z,13Z,16Z)) => Cytidine monophosphate + CL(18:0/22:6(4Z,7Z,10Z,13Z,16Z,19Z)/22:6(4Z,7Z,10Z,13Z,16Z,19Z)/22:5(4Z,7Z,10Z,13Z,16Z)); catalysed by CRLS1 protein (CRLS1)

Linked pathways:
Glycolysis via Dihydroxyacetone phosphate

Proteins:
Glycerol-3-phosphate dehydrogenase [NAD(+)], cytoplasmic (GPD1, Q5EA88); Phosphatidate cytidylyltransferase 2 (CDS2, A0JNC1); Dihydroxyacetone phosphate acyltransferase (GNPAT, A4IF87); CDP-diacylglycerol--glycerol-3-phosphate 3-phosphatidyltransferase, mitochondrial (PGS1, Q2KJ28); CRLS1 protein (CRLS1, A5PJS7); Protein tyrosine phosphatase, mitochondrial 1 (PTPMT1, Q2NKZ7); 1-acyl-sn-glycerol-3-phosphate acyltransferase delta (AGPAT4, Q5E9R2)

Metabolites:
CDP-DG(18:0/22:6(4Z,7Z,10Z,13Z,16Z,19Z)); CDP-DG(22:6(4Z,7Z,10Z,13Z,16Z,19Z)/22:5(4Z,7Z,10Z,13Z,16Z)); CL(18:0/22:6(4Z,7Z,10Z,13Z,16Z,19Z)/22:6(4Z,7Z,10Z,13Z,16Z,19Z)/22:5(4Z,7Z,10Z,13Z,16Z)); Coenzyme A; Cytidine monophosphate; Cytidine triphosphate; Dihydroxyacetone phosphate; Docosahexaenoyl-CoA; Glycerol 3-phosphate; Hydrogen Ion; LPA(18:0/0:0); NAD; NADH; PA(18:0/22:6(4Z,7Z,10Z,13Z,16Z,19Z)); PG(18:0/22:6(4Z,7Z,10Z,13Z,16Z,19Z)); PGP(18:0/22:6(4Z,7Z,10Z,13Z,16Z,19Z)); Phosphate; Pyrophosphate; Stearoyl-CoA; Water